Benzoate degradation in Rickettsia prowazekii str. BuV67-CWPP
Subsystem of Path2Models BMID000000141318, a genome-scale metabolic model of Rickettsia prowazekii str. BuV67-CWPP. It holds 4 reactions and 3 genes.
The model assigns no subsystems; reactions are grouped by the KEGG pathway of their KEGG reaction, so a group may be only a fragment of its pathway. Arrows are two-way because the pipeline did not curate directions.

1. (S)-3-Hydroxybutanoyl-CoA hydro-lyase (MNXR1863_i), EC 4.2.1.-, 4.2.1.116, 4.2.1.17, 4.2.1.55
   H2O + crotonoyl-CoA(4-) ⇌ (S)-3-hydroxybutanoyl-CoA(4-)  (intracellular)
   Genes: MA1_02675

2. (S)-3-Hydroxybutanoyl-CoA:NADP+ oxidoreductase (MNXR5688_i), EC 1.1.1.157, 1.1.1.35
   H(+) + acetoacetyl-CoA(4-) + NADPH ⇌ (S)-3-hydroxybutanoyl-CoA(4-) + NADP(+)  (intracellular)
   Genes: MA1_02675

3. Acetyl-CoA:acetyl-CoA C-acetyltransferase (MNXR341_i), EC 2.3.1.16, 2.3.1.9
   CoA + acetoacetyl-CoA(4-) ⇌ 2 acetyl-CoA(4-)  (intracellular)
   Genes: MA1_03555

4. Protocatechuate:oxygen 3,4-oxidoreductase (decyclizing) (MNXR4119_i), EC 1.13.11.3
   2 H(+) + 3-carboxy-cis,cis-muconate(3-) ⇌ 3,4-dihydroxybenzoate + dioxygen  (intracellular)
   Genes: MA1_01920

Genes: MA1_02675, MA1_03555, MA1_01920